One subsystem of bin26.fa_assembly.RAST.mdl (vicru93/Community-scale-metabolic-modelling-in-AD), a genome-scale metabolic model of an organism or community that the file does not name: 3 reactions and 6 genes.
The model file names no subsystems; reactions are grouped by the subsystem or pathway that their identifiers have in BiGG, VMH, KEGG or MetaCyc, so a group may be only a fragment of its pathway.

reaction | equation | compartment | EC | gene rule | PMID
ATP:thiamine diphosphotransferase | ATP + Thiamin -> AMP + TPP + H+ | cytosol | 2.7.6.2 | bin26.fa_assembly.RAST.CDS.1736 and bin26.fa_assembly.RAST.CDS.1736_mRNA | -
1-Deoxy-D-xylulose-5-phosphate pyruvate-lyase (carboxylating) | Pyruvate + H+ + Glyceraldehyde3-phosphate -> CO2 + 1-deoxy-D-xylulose5-phosphate | cytosol | 2.2.1.7 | bin26.fa_assembly.RAST.CDS.477 and bin26.fa_assembly.RAST.CDS.477_mRNA | -
ATP:thiamin-phosphate phosphotransferase | ATP + H+ + Thiamine phosphate -> ADP + TPP | cytosol | 2.7.4.16 | bin26.fa_assembly.RAST.CDS.192 and bin26.fa_assembly.RAST.CDS.192_mRNA | -

Genes: bin26.fa_assembly.RAST.CDS.1736, bin26.fa_assembly.RAST.CDS.1736_mRNA, bin26.fa_assembly.RAST.CDS.477, bin26.fa_assembly.RAST.CDS.477_mRNA, bin26.fa_assembly.RAST.CDS.192, bin26.fa_assembly.RAST.CDS.192_mRNA

Subsystem: Thiamine metabolism